One subsystem of EMBL GEMs Pseudomonas stutzeri CGMCC 1 1803, a genome-scale metabolic model of Pseudomonas stutzeri CGMCC 1 1803: 5 reactions and 3 genes.
The model file names no subsystems; reactions are grouped by the subsystem or pathway that their identifiers have in BiGG, VMH, KEGG or MetaCyc, so a group may be only a fragment of its pathway.

reaction | equation | compartment | EC | gene rule | PMID
3-hydroxyacyl-CoA dehydratase (3-hydroxyisobutyryl-CoA) (mitochondria) | H2O + 2-Methylprop-2-enoyl-CoA -> (S)-3-Hydroxyisobutyryl-CoA | cytosol | 4.2.1.17 | - | -
2 Methylprop 2 enoyl CoA  2 Methylbut 2 enoyl CoA | H2O + Trans-2-Methylbut-2-enoyl-CoA <-> (S)-3-Hydroxy-2-methylbutyryl-CoA | cytosol | 4.2.1.17 | WP_013982069.1 | -
3 hydroxyacyl CoA dehydrogenase  2 Methylacetoacetyl CoA | NAD+ + (S)-3-Hydroxy-2-methylbutyryl-CoA <-> H+ + NADH + 2-Methyl-3-acetoacetyl-CoA | cytosol | 1.1.1.35 | - | -
2-Methylacetyl-CoA thiolase | CoA + 2-Methyl-3-acetoacetyl-CoA -> Acetyl-CoA + Propanoyl-CoA | cytosol | 2.3.1.9 | WP_013983103.1 or WP_013983791.1 | -
2-oxoisovalerate dehydrogenase (acylating; 3-methyl-2-oxopentanoate) | (S)-3-Methyl-2-oxopentanoate + CoA + NAD+ -> CO2 + NADH + 2-Methylbutanoyl-CoA | cytosol | 1.2.1.25 | - | -

Genes: WP_013982069.1, WP_013983103.1, WP_013983791.1

Subsystem: Valine, leucine and isoleucine degradation